Sphingomonas (asaldivar93/cobra): Reactions with no subsystem (part 1 of 6)
Organism: an organism or community that the file does not name
1164 reactions and 2705 genes.

1. _5_FORMYL_THF_CYCLO_LIGASE_RXN
   ATP + 5-Formyltetrahydrofolate -> 5,10-Methenyltetrahydrofolate + ADP + Phosphate  (cytosol)
   Genes: YER183C or AT5G13050 or G-7102 or EG11158

2. _METHYLENETHFDEHYDROG_NADP_RXN
   5,10-Methylenetetrahydrofolate + NADP+ <-> 5,10-Methenyltetrahydrofolate + NADPH  (cytosol)
   Genes: G-12417 or G-161 or G-3001 or G-3106 or G-6721 or HS02138 or G-55159 or EG10328

3. _METHENYLTHFCYCLOHYDRO_RXN
   5,10-Methenyltetrahydrofolate + H2O <-> 10-Formyltetrahydrofolate + H+  (cytosol)
   Genes: G-12417 or G-161 or G-3003 or G-3106 or G-6721 or HS02138 or G-55159 or HS00858 or EG10328

4. _GART_RXN
   N1-(5-Phospho-D-ribosyl)glycinamide + 10-Formyltetrahydrofolate <-> N2-Formyl-N1-(5-phospho-D-ribosyl)glycinamide + H+ + 5,6,7,8-Tetrahydrofolate  (cytosol)
   Genes: YDR408C or HS08358 or EG10799

5. _FGAMSYN_RXN
   ATP + N2-Formyl-N1-(5-phospho-D-ribosyl)glycinamide + L-Glutamine + H2O <-> H+ + L-Glutamate + ADP + Phosphate + Phosphoribosylformylglycineamidine  (cytosol)
   Genes: YGR061C or HS11329 or EG10797

6. _AIRS_RXN
   ATP + Phosphoribosylformylglycineamidine <-> H+ + ADP + Phosphate + 5-Aminoimidazole ribonucleotide  (cytosol)
   Genes: YGL234W or HS08358 or EG10798

7. _RXN0_742
   5-Aminoimidazole ribonucleotide + ATP + Bicarbonate -> 2 H+ + 5-phosphoribosyl-5-carboxyaminoimidazole + ADP + Phosphate  (cytosol)
   Genes: EG10796

8. _RXN0_743
   5-phosphoribosyl-5-carboxyaminoimidazole -> 5-amino-1-(5-phospho-D-ribosyl)imidazole-4-carboxylate  (cytosol)
   Genes: EG10793

9. _SAICARSYN_RXN
   ATP + 5-amino-1-(5-phospho-D-ribosyl)imidazole-4-carboxylate + 1-deoxy-1-(N6-lysino)-D-fructose -> H+ + ADP + Phosphate + (S)-2-[5-Amino-1-(5-phospho-D-ribosyl)imidazole-4-carboxamido]succinate  (cytosol)
   Genes: YAR015W or HS05155 or EG10791

10. _AICARSYN_RXN
   (S)-2-[5-Amino-1-(5-phospho-D-ribosyl)imidazole-4-carboxamido]succinate <-> Fumarate + 5-Amino-1-(5-Phospho-D-ribosyl)imidazole-4-carboxamide  (cytosol)
   Genes: YLR359W or HS02059 or G-34506 or EG11314

11. _AICARTRANSFORM_RXN
   5-Amino-1-(5-Phospho-D-ribosyl)imidazole-4-carboxamide + 10-Formyltetrahydrofolate <-> 5-Formamido-1-(5-phospho-D-ribosyl)imidazole-4-carboxamide + 5,6,7,8-Tetrahydrofolate  (cytosol)
   Genes: YMR120C or YLR028C or HS06490 or EG10795

12. _IMPCYCLOHYDROLASE_RXN
   5-Formamido-1-(5-phospho-D-ribosyl)imidazole-4-carboxamide -> IMP + H2O  (cytosol)
   Genes: G-11183 or YMR120C or YLR028C or HS06490 or EG10795

13. _IMP_DEHYDROG_RXN
   IMP + H2O + NAD+ <-> (9-D-Ribosylxanthine)-5'-phosphate + NADH + H+  (cytosol)
   Genes: IMPDH or HS02896 or HS11242 or EG10421

14. _XMPXAN_RXN
   (9-D-Ribosylxanthine)-5'-phosphate + H2O -> Xanthosine + Phosphate  (cytosol)
   Genes: HS01216 or HS05981

15. _XANTHOSINEPHOSPHORY_RXN
   Xanthosine + Phosphate <-> Xanthine + Alpha-D-Ribose 1-phosphate  (cytosol)
   Genes: HS02151 or G85 or EG12159

16. _RXN0_5199
   Guanosine + Phosphate <-> Guanine + Alpha-D-Ribose 1-phosphate  (cytosol)
   Genes: HS02151 or G-44360 or G85 or EG10222 or EG12159

17. _GUANINE_DEAMINASE_RXN
   H+ + H2O + Guanine -> Ammonia + Xanthine  (cytosol)
   Genes: HS04276 or G-17949 or G7502

18. _RXN0_901
   Xanthine + NAD+ + H2O -> Urate + NADH + H+  (cytosol)
   Genes: G-11600 or AT4G34890 or G-10707 or HS08270 or G7487 or G7486 or G7485

19. _RXN0_1321
   Guanine34-in-tRNAs + 7-aminomethyl-7-deazaguanine <-> a 7-aminomethyl-7-deazaguanine at position 34 of a tRNA containing GUN anticodon + Guanine  (cytosol)
   Genes: G12WB-2962 or EG10996

20. _DEOXYGUANPHOSPHOR_RXN
   Deoxyguanosine + Phosphate <-> Guanine + 2-Deoxy-alpha-D-ribose 1-phosphate  (cytosol)
   Genes: HS02151 or EG10222

21. _D_PPENTOMUT_RXN
   2-Deoxy-alpha-D-ribose 1-phosphate -> 2-Deoxy-D-ribose 5-phosphate  (cytosol)
   Genes: HS09924 or EG10220

22. _DEOXYRIBOSE_P_ALD_RXN
   2-Deoxy-D-ribose 5-phosphate <-> Glyceraldehyde 3-phosphate + Acetaldehyde  (cytosol)
   Genes: G-80403 or EG10221

23. _ALCOHOL_DEHYDROG_RXN
   Acetaldehyde + NADH + H+ <-> Ethanol + NAD+  (cytosol)
   Genes: HS08983 or G-8608 or G-9977 or G-11534 or G-11535 or G-11540 or G-101 or G-14976 or GIO2-535 or YOL086C or YMR303C or YMR083W or YBR145W or G18NG-9876 or STM2461 or EG10031 or G6775

24. _ACETALD_DEHYDROG_RXN
   Acetyl-CoA + NADH + H+ <-> Acetaldehyde + CoA + NAD+  (cytosol)
   Genes: G-80416 or G-101 or G-521 or G-8866 or G-9793 or GIO2-535 or STM2463 or EG10031 or M014 or G7285

25. _R141_RXN
   Acetylen + H2O <-> Acetaldehyde  (cytosol)
   Genes: G-10130

26. _RXN0_5507
   (2R,3S)-3-(2-amino-4-oxo-3,4,7,8-tetrahydropteridin-6-yl)-2,3-dihydroxypropyl tetrahydrogen triphosphate + H2O <-> Acetaldehyde + 6-carboxy-5,6,7,8-tetrahydropterin + Inorganic triphosphate + 2 H+  (cytosol)
   Genes: BSU13730 or G7431

27. _MHPELY_RXN
   (4S)-4-hydroxy-2-ketopentanoate <-> Acetaldehyde + Pyruvate  (cytosol)
   Genes: G-2484 or G-8863 or G-520 or G-9791 or G6205

28. _RXN_21316
   5-deoxyribulose 1-phosphate <-> Dihydroxyacetone phosphate + Acetaldehyde  (cytosol)
   Genes: G-80669 or G-80668

29. _TRIOSEPISOMERIZATION_RXN
   Dihydroxyacetone phosphate <-> Glyceraldehyde 3-phosphate  (cytosol)
   Genes: G-401 or G-221 or G-199 or G-9174 or AT3G55440 or G-9939 or G-9940 or G-11104 or G-11158 or HS03441 or EG11015

30. _GAPOXNPHOSPHN_RXN
   Glyceraldehyde 3-phosphate + Phosphate + NAD+ <-> H+ + 3-Phospho-D-glyceroyl phosphate + NADH  (cytosol)
   Genes: G-222 or G-200 or G-6981 or G-9865 or AT3G26650 or G-125 or G-9973 or G-10014 or G-14646 or HS03433 or HS02793 or EG10367

31. _PHOSGLYPHOS_RXN
   3-Phospho-D-glyceroyl phosphate + ADP <-> 3-Phospho-D-glycerate + ATP  (cytosol)
   Genes: G-399 or G-221 or G-201 or G-17677 or G-126 or G-10015 or HS10215 or HS02359 or EG10703

32. _3PGAREARR_RXN
   3-Phospho-D-glycerate <-> D-Glycerate 2-phosphate  (cytosol)
   Genes: G-202 or G-3786 or G-3787 or G-9857 or G-11105 or G-11106 or SYNPCC7942_0485 or EG12296

33. _RXN_15513
   3-Phospho-D-glycerate <-> D-Glycerate 2-phosphate  (cytosol)
   Genes: EG11699 or YKL152C or HS09121 or HS10286 or HS10491 or G-3784

34. _2PGADEHYDRAT_RXN
   D-Glycerate 2-phosphate <-> Phosphoenolpyruvate + H2O  (cytosol)
   Genes: G-223 or G-203 or G-3282 or G-9181 or AT2G36530 or G-9856 or G-128 or G-9979 or G-11103 or HS01152 or HS10646 or HS03116 or YHR174W or SYNPCC7942_0639 or EG10258

35. _PEPDEPHOS_RXN
   H+ + Phosphoenolpyruvate + ADP -> Pyruvate + ATP  (cytosol)
   Genes: G-3769 or G-3768 or G-9182 or G-9933 or G-9971 or HS07088 or HS00906 or SYNPCC7942_0098 or EG10804 or EG10803

36. _4_HYDROXY_2_KETOPIMELATE_LYSIS_RXN
   (4S)-4-hydroxy-2-oxoheptanedioate <-> Succinic semialdehyde + Pyruvate  (cytosol)
   Genes: G-2007

37. _DIHYDRODIPICSYN_RXN
   Pyruvate + L-Aspartate 4-semialdehyde -> (2S,4S)-4-hydroxy-2,3,4,5-tetrahydrodipicolinate(2-) + H2O + H+  (cytosol)
   Genes: G-4942 or G-5065 or GM-DAPA or BSU16770 or EG10205

38. _RXN_14014
   (2S,4S)-4-hydroxy-2,3,4,5-tetrahydrodipicolinate(2-) + NADH + H+ -> (2S)-2,3,4,5-tetrahydropyridine-2,6-dicarboxylate + NAD+ + H2O  (cytosol)
   Genes: G-5068 or G-4943 or G185E-7022 or EG10206

39. _TETHYDPICSUCC_RXN
   H2O + (2S)-2,3,4,5-tetrahydropyridine-2,6-dicarboxylate + Succinyl-CoA -> N-Succinyl-2-L-amino-6-oxoheptanedioate + CoA  (cytosol)
   Genes: EG10207

40. _SUCCINYLDIAMINOPIMTRANS_RXN
   L-Glutamate + N-Succinyl-2-L-amino-6-oxoheptanedioate -> 2-Oxoglutarate + N-Succinyl-LL-2,6-diaminoheptanedioate  (cytosol)
   Genes: G-5001 or EG10946 or EG10066

41. _ACETYLORNTRANSAM_RXN
   L-Glutamate + N-Acetyl-L-glutamate 5-semialdehyde <-> N2-Acetyl-L-ornithine + 2-Oxoglutarate  (cytosol)
   Genes: G-292 or YOL140W or G-8985 or EG10361 or G6944 or EG10066

42. _SUCCORNTRANSAM_RXN
   N2-Succinyl-L-ornithine + 2-Oxoglutarate <-> L-Glutamate + N2-Succinyl-L-glutamate 5-semialdehyde  (cytosol)
   Genes: G-8985 or G6944

43. _SUCCGLUALDDEHYD_RXN
   N2-Succinyl-L-glutamate 5-semialdehyde + NAD+ + H2O -> N2-Succinyl-L-glutamate + NADH + 2 H+  (cytosol)
   Genes: G6942

44. _SUCCGLUDESUCC_RXN
   N2-Succinyl-L-glutamate + H2O -> L-Glutamate + Succinate  (cytosol)
   Genes: G6940

45. _N_ACETYLTRANSFER_RXN
   L-Glutamate + Acetyl-CoA -> H+ + N-Acetyl-L-glutamate + CoA  (cytosol)
   Genes: G-289 or YJL071W or G18NG-12357 or YMR062C or EG10063

46. _ACETYLGLUTKIN_RXN
   N-Acetyl-L-glutamate + ATP <-> N-Acetyl-L-glutamyl 5-phosphate + ADP  (cytosol)
   Genes: G-290 or YER069W or EG10064

47. _N_ACETYLGLUTPREDUCT_RXN
   H+ + N-Acetyl-L-glutamyl 5-phosphate + NADPH <-> N-Acetyl-L-glutamate 5-semialdehyde + NADP+ + Phosphate  (cytosol)
   Genes: G-291 or YER069W or EG10065

48. _GLUTAMATE_N_ACETYLTRANSFERASE_RXN
   L-Glutamate + N2-Acetyl-L-ornithine -> N-Acetyl-L-glutamate + Ornithine  (cytosol)
   Genes: G-289 or YMR062C

49. _ORNCARBAMTRANSFER_RXN
   Ornithine + Carbamoyl phosphate <-> H+ + L-Citrulline + Phosphate  (cytosol)
   Genes: G-293 or G-185 or G-149 or YJL088W or HS00516 or AT1G75330 or G-17817 or EG10067 or EG10069

50. _ARGSUCCINSYN_RXN
   1-deoxy-1-(N6-lysino)-D-fructose + L-Citrulline + ATP -> H+ + N(omega)-(L-Arginino)succinate + Diphosphate + AMP  (cytosol)
   Genes: G-294 or YOL058W or HS05425

51. _ARGSUCCINLYA_RXN
   N(omega)-(L-Arginino)succinate -> L-Arginine + Fumarate  (cytosol)
   Genes: G-295 or YHR018C or HS10034 or EG11223

52. _ARGININE_N_SUCCINYLTRANSFERASE_RXN
   L-Arginine + Succinyl-CoA -> H+ + N2-Succinyl-L-arginine + CoA  (cytosol)
   Genes: G-8984 or G-8983 or G6943

53. _SUCCARGDIHYDRO_RXN
   N2-Succinyl-L-arginine + 2 H+ + 2 H2O -> 2 Ammonia + CO2 + N2-Succinyl-L-ornithine  (cytosol)
   Genes: G6941

54. _ARGINASE_RXN
   H2O + L-Arginine -> Urea + Ornithine  (cytosol)
   Genes: G-288 or HS04231 or HS01388 or YPL111W or G-9005 or AT4G08900 or G-11434 or G-11435

55. _ACETYLORNDEACET_RXN
   N2-Acetyl-L-ornithine + H2O <-> Ornithine + Acetate  (cytosol)
   Genes: G-298 or EG11286

56. _ACETATEKIN_RXN
   ADP + Acetyl phosphate <-> ATP + Acetate  (cytosol)
   Genes: G-103 or G-383 or G-229 or G-154 or G-10260 or GIO2-1257 or STM2468 or STM2469 or G-58764 or EG11809 or EG10027

57. _R11_RXN
   Butanoyl-CoA + Acetate -> 1-butanoate + Acetyl-CoA  (cytosol)
   Genes: G-10261

58. _CITSYN_RXN
   Acetyl-CoA + H2O + Oxaloacetate -> Citrate + CoA + H+  (cytosol)
   Genes: HP0026 or G185E-5050 or HS00768 or G-12149 or AT2G44350 or G-12552 or G-15977 or YPR001W or EG10402

59. _ACONITATEDEHYDR_RXN
   Citrate <-> Cis-Aconitate + H2O  (cytosol)
   Genes: G185E-5659 or G-10385 or G-10384 or G-12154 or AT4G35830 or HS02077 or HS04597 or YLR304C or EG12316 or EG11325

60. _ACONITATEHYDR_RXN
   Cis-Aconitate + H2O <-> (+)-threo-isocitric acid  (cytosol)
   Genes: G185E-5659 or AT4G35830 or HS04597 or HS02077 or YLR304C or EG12316 or EG11325

61. _ISOCITDEH_RXN
   (+)-threo-isocitric acid + NADP+ <-> 2-Oxoglutarate + CO2 + NADPH  (cytosol)
   Genes: EG10489 or G-9207 or G-12551 or AT1G65930 or G-10013 or G185E-7615 or HP0027 or YLR174W or HS06502 or HS00021

62. _HISTAMINOTRANS_RXN
   3-(Imidazol-4-yl)-2-oxopropyl phosphate + L-Glutamate <-> L-Histidinol phosphate + 2-Oxoglutarate  (cytosol)
   Genes: G-212 or G-276 or EG10446

63. _BRANCHED_CHAINAMINOTRANSFERILEU_RXN
   L-Glutamate + (S)-3-Methyl-2-oxopentanoate <-> L-Isoleucine + 2-Oxoglutarate  (cytosol)
   Genes: G-9096 or YHR208W or G-9241 or G-9245 or EG10497

64. _BRANCHED_CHAINAMINOTRANSFERLEU_RXN
   L-Leucine + 2-Oxoglutarate <-> L-Glutamate + 4-Methyl-2-oxopentanoate  (cytosol)
   Genes: G-9096 or YHR208W or G-9241 or EG11040 or EG10497

65. _2KETO_4METHYL_PENTANOATE_DEHYDROG_RXN
   4-Methyl-2-oxopentanoate + CoA + NAD+ <-> Isovaleryl-CoA + CO2 + NADH  (cytosol)
   Genes: HS11696 or HS11695 or HS11697 or G-9089 or G-9088 or G-9091 or G-9092 or HS01727

66. _RXN0_2301
   Isovaleryl-CoA + ETF-Oxidized + H+ <-> 3-Methylbut-2-enoyl-CoA + ETF-Reduced  (cytosol)
   Genes: G-12368 or G-9098 or EG11811

67. _METHYLCROTONYL_COA_CARBOXYLASE_RXN
   3-Methylbut-2-enoyl-CoA + Bicarbonate + ATP <-> 3-Methylglutaconyl-CoA + ADP + Phosphate + H+  (cytosol)
   Genes: HS01269 or HS05575 or G-12380 or G-12381

68. _METHYLGLUTACONYL_COA_HYDRATASE_RXN
   H2O + 3-Methylglutaconyl-CoA <-> (3S)-3-hydroxy-3-methylglutaryl-CoA  (cytosol)
   Genes: HS07490 or G-12377 or G-43710

69. _HYDROXYMETHYLGLUTARYL_COA_LYASE_RXN
   (3S)-3-hydroxy-3-methylglutaryl-CoA -> Acetoacetate + Acetyl-CoA  (cytosol)
   Genes: G-9191 or HS04116 or G-12374

70. _RXNI_2
   Succinyl-CoA + Acetoacetate -> Succinate + Acetoacetyl-CoA  (cytosol)
   Genes: HP0691 or HP0692 or HS01447

71. _RXN_5901
   Acetoacetyl-CoA + NADPH + H+ -> (3R)-3-Hydroxybutanoyl-CoA + NADP+  (cytosol)
   Genes: G-9969 or G-10357 or G-14621

72. _3_HYDROXBUTYRYL_COA_DEHYDRATASE_RXN
   (3R)-3-Hydroxybutanoyl-CoA <-> Crotonoyl-CoA + H2O  (cytosol)
   Genes: G6708

73. _BUTYRYL_COA_DEHYDROGENASE_RXN
   Crotonoyl-CoA + ETF-Reduced -> Butanoyl-CoA + ETF-Oxidized + H+  (cytosol)
   Genes: G-93 or G-9255 or G-10257 or HS04619 Closed in the default model.

74. _ACYLCOADEHYDROG_RXN
   2,3,4-saturated fatty acyl CoA(4-) + ETF-Oxidized + H+ -> 2,3-trans-enoyl CoA + ETF-Reduced  (cytosol)
   Genes: G6105

75. _ENOYL_COA_HYDRAT_RXN
   2,3-trans-enoyl CoA + H2O -> (S)-3-Hydroxyacyl-CoA  (cytosol)
   Genes: G-9338 or AT4G29010 or HS03720 or HS05132 or G1G01-2277 or G7212 or EG10279

76. _OHBUTYRYL_COA_EPIM_RXN
   (3R)-3-Hydroxyacyl-CoA <-> (S)-3-Hydroxyacyl-CoA  (cytosol)
   Genes: G-9338 or G1G01-2277 or G7212 or EG10279

77. _OHACYL_COA_DEHYDROG_RXN
   (S)-3-Hydroxyacyl-CoA + NAD+ -> 3-Oxoacyl-CoA + NADH + H+  (cytosol)
   Genes: G-9338 or HS01071 or HS06563 or HS03720 or AT3G06860 or G1G01-2277 or G7212 or EG10279

78. _KETOACYLCOATHIOL_RXN
   3-Oxoacyl-CoA + CoA -> 2,3,4-saturated fatty acyl CoA(4-) + Acetyl-CoA  (cytosol)
   Genes: G-2292 or AT2G33150 or HS00752 or HS09539 or HS03991 or HS06436 or YIL160C or G1G01-2278 or G7213 or EG10278 Closed in the default model.

79. _PHOSACETYLTRANS_RXN
   Phosphate + Acetyl-CoA <-> Acetyl phosphate + CoA  (cytosol)
   Genes: G-102 or G-357 or G-228 or G-153 or G-2721 or G-9946 or G-10258 or G-12228 or STM2047 or GIO2-991 or EG20173 or G7288

80. _RXN_2364
   2-sulfoacetaldehyde + Phosphate <-> H+ + Acetyl phosphate + Sulfite  (cytosol)
   Genes: XSC or G-2681 or G-2722 or G-2724 or G-12229

81. _1848_RXN
   3'-Phosphoadenylyl sulfate + Reduced thioredoxin <-> Adenosine 3',5'-bisphosphate + Oxidized thioredoxin + 2 H+ + Sulfite  (cytosol)
   Genes: YPR167C or EG10189

82. _325_BISPHOSPHATE_NUCLEOTIDASE_RXN
   Adenosine 3',5'-bisphosphate + H2O -> Phosphate + AMP  (cytosol)
   Genes: EG10043

83. _THIOREDOXIN_REDUCT_NADPH_RXN
   Oxidized thioredoxin + NADPH + H+ -> Reduced thioredoxin + NADP+  (cytosol)
   Genes: G-195 or G-11627 or EG11032

84. _CDPREDUCT_RXN
   CDP + Reduced thioredoxin -> DCDP + Oxidized thioredoxin + H2O  (cytosol)
   Genes: G-12120 or G-12124 or G-12125 or HS10398 or HS09541 or AT3G23580 or AT2G21790 or YER070W or YGR180C or YJL026W or EG10661 or EG10660

85. _DCDPKIN_RXN
   DCDP + ATP <-> DCTP + ADP  (cytosol)
   Genes: HS04463 or HS00300 or AT4G09320 or YKL067W or EG10650 or EG10032

86. _DCTP_DEAM_RXN
   H+ + H2O + DCTP -> Ammonia + DUTP  (cytosol)
   Genes: G-12116 or EG11418

87. _DUTP_PYROP_RXN
   DUTP + H2O -> H+ + DUMP + Diphosphate  (cytosol)
   Genes: G-12118 or HS05235 or AT3G46940 or G7164 or EG10251

88. _THYMIDYLATESYN_RXN
   DUMP + 5,10-Methylenetetrahydrofolate -> 7,8-Dihydrofolate + DTMP  (cytosol)
   Genes: G-15526 or G-7081 or G-11142 or G185E-7013 or HS11096 or EG11002

89. _DIHYDROFOLATEREDUCT_RXN
   7,8-Dihydrofolate + NADPH + H+ -> 5,6,7,8-Tetrahydrofolate + NADP+  (cytosol)
   Genes: G-215 or G-7081 or G-15526 or HS17108 or HS09699 or G6862 or EG10326

90. _GLYOHMETRANS_RXN
   Glycine + 5,10-Methylenetetrahydrofolate + H2O <-> L-Serine + 5,6,7,8-Tetrahydrofolate  (cytosol)
   Genes: G-162 or G-3267 or G-3321 or G-6541 or YBR263W or YLR058C or AT4G37930 or HS00049 or HS01069 or EG10408

91. _SERINE__GLYOXYLATE_AMINOTRANSFERASE_RXN
   Glyoxylate + L-Serine <-> Hydroxypyruvate + Glycine  (cytosol)
   Genes: G-3301 or G-3286

92. _GCVMULTI_RXN
   Glycine + NAD+ + 5,6,7,8-Tetrahydrofolate -> Ammonia + CO2 + 5,10-Methylenetetrahydrofolate + NADH  (cytosol)
   Genes: EG10543 or EG11810 or EG10371 or EG11442 or G-9891 or G-9892 or G-9893 or G-9894 or AT2G35370 or AT2G35120 or HS06771 or HS07223 or HS00622 or HS01727 Closed in the default model.

93. _15120_RXN
   5,10-Methylenetetrahydrofolate + H+ + NADH <-> 5-Methyltetrahydrofolate + NAD+  (cytosol)
   Genes: AT3G59970 or AT2G44160 or G-34525 or G-34526 or G-34527 or G-34524 or G-34521 or G-34520 or EG10585

94. _HOMOCYSMETB12_RXN
   5-Methyltetrahydrofolate + L-Homocysteine -> L-Methionine + 5,6,7,8-Tetrahydrofolate  (cytosol)
   Genes: G-80661 or G-80662 or G-80663 or G-7001 or G18NG-11090 or HS04076 or G-58242 or EG10587

95. _RXN0_1342
   (S)-S-adenosyl-L-methionine + a 7-aminomethyl-7-deazaguanine at position 34 of a tRNA containing GUN anticodon <-> an epoxyqueuosine at position 34 of a tRNA containing GUN anticodon + Adenine + L-Methionine + H+  (cytosol)
   Genes: G12WB-2964 or EG10812

96. _ADENPHOSPHOR_RXN
   Adenine + Alpha-D-Ribose 1-phosphate <-> Adenosine + Phosphate  (cytosol)
   Genes: G-44359 or EG10222 or EG12159

97. _ADENODEAMIN_RXN
   Adenosine + H2O + H+ -> Inosine + Ammonia  (cytosol)
   Genes: HS02191 or EG10030

98. _INOPHOSPHOR_RXN
   Inosine + Phosphate <-> Hypoxanthine + Alpha-D-Ribose 1-phosphate  (cytosol)
   Genes: HS02151 or G85 or EG10222 or EG12159

99. _HYPOXANPRIBOSYLTRAN_RXN
   Hypoxanthine + 5-Phospho-alpha-D-ribose 1-diphosphate -> IMP + Diphosphate  (cytosol)
   Genes: HS09275 or AT1G71750 or G-12186 or YDR399W or EG20098 or EG10414

100. _ADENYLOSUCCINATE_SYNTHASE_RXN
   1-deoxy-1-(N6-lysino)-D-fructose + IMP + GTP -> 2 H+ + N6-(1,2-Dicarboxyethyl)-AMP + Phosphate + GDP  (cytosol)
   Genes: YNL220W or AT3G57610 or EG10790

101. _AMPSYN_RXN
   N6-(1,2-Dicarboxyethyl)-AMP -> Fumarate + AMP  (cytosol)
   Genes: YLR359W or HS02059 or G-34506 or EG11314

102. _FUMHYDR_RXN
   L-Malate <-> Fumarate + H2O  (cytosol)
   Genes: HP1325 or G185E-5263 or HS01735 or AT5G50950 or G-17782 or EG10357 or EG10356 or EG11162 or G6903 or EG10358

103. _ASPARTASE_RXN
   Ammonia + Fumarate -> 1-deoxy-1-(N6-lysino)-D-fructose  (cytosol)
   Genes: EG10095

104. _ASPARTATEKIN_RXN
   1-deoxy-1-(N6-lysino)-D-fructose + ATP -> 4-Phospho-L-aspartate + ADP  (cytosol)
   Genes: G-55014 or G-4962 or G-4961 or G-5062 or G-5061 or G-5063 or AT3G02020 or G-58240 or BSU16760 or EG10590 or EG10998 or EG10550

105. _ASPARTATE_SEMIALDEHYDE_DEHYDROGENASE_RXN
   4-Phospho-L-aspartate + NADPH + H+ <-> L-Aspartate 4-semialdehyde + Phosphate + NADP+  (cytosol)
   Genes: G-55013 or G-5064 or AT1G14810 or G-12137 or G-58241 or EG10088

106. _R101_RXN
   L-Aspartate 4-semialdehyde + L-Glutamate -> L-2,4-Diaminobutanoate + 2-Oxoglutarate  (cytosol)
   Genes: G-130 or G-18 or G-11721 or G-11911 or G-12135 or G-58273

107. _RXN_7774
   H+ + 2-Oxoglutarate -> Succinic semialdehyde + CO2  (cytosol)
   Genes: G-10533 or G-14847

108. _SUCCSEMIALDDEHYDROG_RXN
   Succinic semialdehyde + NADP+ + H2O -> Succinate + NADPH + 2 H+  (cytosol)
   Genes: G185E-4354 or G-12089 or G-14848 or G-14940 or EG11329

109. _ISOCIT_CLEAV_RXN
   (+)-threo-isocitric acid <-> Glyoxylate + Succinate  (cytosol)
   Genes: AT3G21720 or G185E-4594 or EG10022

110. _MALSYN_RXN
   Acetyl-CoA + H2O + Glyoxylate -> H+ + L-Malate + CoA  (cytosol)
   Genes: G185E-6032 or AT5G03860 or YNL117W or YIR031C or G-16070 or HS04862 or EG20080 or EG10023

111. _MALATE_DEH_RXN
   Oxaloacetate + NADH + H+ <-> L-Malate + NAD+  (cytosol)
   Genes: G-3283 or G185E-5411 or G-9929 or HS07366 or AT5G09660 or AT1G53240 or AT2G22780 or G-15177 or G-15187 or AT3G47520 or HS00361 or G-17775 or EG10576

112. _11139_RXN
   L-Malate + NAD+ -> Pyruvate + CO2 + NADH  (cytosol)
   Genes: EG10948 or G-44091 or G-17799 or YKL029C

113. _DLACTDEHYDROGNAD_RXN
   Pyruvate + NADH + H+ -> D-Lactate + NAD+  (cytosol)
   Genes: G-6662 or G-9945 or G-11851 or GIO2-1460 or G592

114. _PYRUVFORMLY_RXN
   Pyruvate + CoA -> Formate + Acetyl-CoA  (cytosol)
   Genes: G-9371 or G-9974 or G-15453 or EG10701 or G7627

115. _R102_RXN
   L-2,4-Diaminobutanoate + Acetyl-CoA <-> H+ + (2S)-2-azaniumyl-4-acetamidobutanoate + CoA  (cytosol)
   Genes: G-131

116. _R103_RXN
   (2S)-2-azaniumyl-4-acetamidobutanoate -> Ectoine + H2O  (cytosol)
   Genes: G-132

117. _BM_Ectoine
   0.000106 Ectoine -> Ectoine  (cytosol)

118. _BIOMASS
   0.73224 Amino_Acids + 0.73224 FAME + 0.73224 Phospholipids + 0.73224 Intracellular_Metabolites + 0.73224 Cofactors + 0.73224 Peptidoglycan + 0.73224 RNA + 0.73224 DNA + 0.73224 Ectoine + 0.73224 Carbohydrates + 0.0063 ATP + 0.0063 H2O + 0.001 NADPH + 0.002 NADH -> biomass + 0.0063 ADP + 0.0063 Phosphate + 0.00772769 H+ + 0.001 NADP+ + 0.002 NAD+  (cytosol)

119. _PYRUFLAVREDUCT_RXN
   Acetyl-CoA + CO2 + H+ + 2 Reduced ferredoxin -> CoA + 2 Oxidized ferredoxin + Pyruvate  (cytosol)
   Genes: G-9949 or G-227 or G-226 or G-225 or G-224 or G-9190 or G-9189 or G-9188 or G-9187 or G-9214 or G-9213 or G-9212 or G-9211 or G-9210 or G-9249 or G-9248 or G-9247 or G-9246 or G-10134 or G-11102 or G-11101 or G-11100 or G-11099 or GIO2-1744 or G-9244

120. _2_OXOGLUTARATE_SYNTHASE_RXN
   CO2 + H+ + 2 Reduced ferredoxin + Succinyl-CoA <-> 2-Oxoglutarate + CoA + 2 Oxidized ferredoxin  (cytosol)
   Genes: HP0591 or HP0590 or HP0589 or HP0588 or G-9205 or G-9204 or G-9742 or G-9741 or G-9740 or G-9739 or G185E-6687 or G185E-6686 or G-9244

121. _GABATRANSAM_RXN
   4-Aminobutanoate + 2-Oxoglutarate <-> Succinic semialdehyde + L-Glutamate  (cytosol)
   Genes: G-8992 or HS02477 or YGR019W or G-11472 or G6646 or EG10361

122. _FORMIMINOGLUTAMASE_RXN
   H2O + N-Formimidoyl-L-glutamate <-> L-Glutamate + Formamide  (cytosol)
   Genes: G-305

123. _GLYCINE_AMINOTRANSFERASE_RXN
   Glyoxylate + L-Glutamate -> Glycine + 2-Oxoglutarate  (cytosol)
   Genes: AGT1 or AT1G23310 or AT1G70580

124. _RXN_7751
   (2S,3S)-2-amino-3-methylbutanedioate + 2-Oxoglutarate <-> L-Glutamate + (2S)-2-methyl-3-oxobutanedioic acid  (cytosol)

125. _GLUTAMATE_DEHYDROGENASE_RXN
   L-Glutamate + H2O + NAD+ -> 2-Oxoglutarate + Ammonia + NADH + H+  (cytosol)
   Genes: G-8963 or G-8964 or AT5G18170 or AT5G07440 or YDL215C Closed in the default model.

126. _RXN_12912
   2-Oxoglutarate + Aminated-Amine-Donors <-> L-Glutamate + Deaminated-Amine-Donors  (cytosol)

127. _RXN_7737
   (2S)-2,3,4,5-tetrahydropyridine-2,6-dicarboxylate + L-Glutamate + H2O + H+ -> LL-2,6-Diaminoheptanedioate + 2-Oxoglutarate  (cytosol)
   Genes: AT4G33680 or G-12008

128. _2OXOGLUTARATEDEH_RXN
   2-Oxoglutarate + CoA + NAD+ -> Succinyl-CoA + CO2 + NADH  (cytosol)
   Genes: EG10979 or EG10980 or EG10543 or HS01727 or HS04324 or HS02832 or SYNPCC7942_1198

129. _HOMSUCTRAN_RXN
   L-Homoserine + Succinyl-CoA -> O-Succinyl-L-homoserine + CoA  (cytosol)
   Genes: EG10581

130. _O_SUCCHOMOSERLYASE_RXN
   O-Succinyl-L-homoserine + L-Cysteine -> L-Cystathionine + Succinate + H+  (cytosol)
   Genes: HP0106 or YJR130C or EG10582

131. _RXN_15131
   L-Cystathionine <-> 2amac + L-Homocysteine  (cytosol)

132. _RXN_15124
   2amac <-> 2-iminiopropanoate  (cytosol)
   Genes: G-6543 or HS05952 or HS06616 or EG10990 or G7624 or EG10930 or EG11623 or AT4G23600 or G-7984 or HS04050 or G7622 or EG10193 or EG10192 or EG11005 or G-17745 or EG10249 or G-7983 or HS06422 or G-11453 or G-12196 or G-12230 or EG10564 or EG10583 or G7038 or YGL184C or G-58293 or YFR055W or AT3G57050

133. _RXN_15127
   2-iminiopropanoate + H2O -> Pyruvate + Ammonia  (cytosol)
   Genes: STM4458

134. _PEPSYNTH_RXN
   H2O + Pyruvate + ATP <-> 2 H+ + Phosphate + Phosphoenolpyruvate + AMP  (cytosol)
   Genes: G-58335 or EG10759

135. _PEPCARBOX_RXN
   Phosphoenolpyruvate + Bicarbonate -> Phosphate + Oxaloacetate  (cytosol)
   Genes: G-41 or G-2883 or G-11098 or AT3G14940 or EG10756

136. _PEPCARBOXYKIN_RXN
   Oxaloacetate + ATP -> CO2 + Phosphoenolpyruvate + ADP  (cytosol)
   Genes: AT4G37870 or G-15381 or EG10688

137. _25119_RXN
   Shikimate 5-phosphate + Phosphoenolpyruvate <-> 5-O-(1-Carboxyvinyl)-3-phosphoshikimate + Phosphate  (cytosol)
   Genes: G-284 or YDR127W or EG10073

138. _CHORISMATE_SYNTHASE_RXN
   5-O-(1-Carboxyvinyl)-3-phosphoshikimate -> Phosphate + Chorismate  (cytosol)
   Genes: G-285 or EG10075

139. _ANTHRANSYN_RXN
   Chorismate + L-Glutamine -> H+ + Anthranilate + L-Glutamate + Pyruvate  (cytosol)
   Genes: G-239 or G-238 or G-2664 or G-2663 or G-10719 or G-12314 or G-12315 or G-12316 or G-12317 or EG11027 or EG11028

140. _PRTRANS_RXN
   Anthranilate + 5-Phospho-alpha-D-ribose 1-diphosphate -> N-(5-Phospho-D-ribosyl)anthranilate + Diphosphate  (cytosol)
   Genes: G-239 or EG11027

141. _PRAISOM_RXN
   N-(5-Phospho-D-ribosyl)anthranilate <-> 1-(2-Carboxyphenylamino)-1-deoxy-D-ribulose 5-phosphate  (cytosol)
   Genes: G-231 or G-34499 or EG11026

142. _IGPSYN_RXN
   H+ + 1-(2-Carboxyphenylamino)-1-deoxy-D-ribulose 5-phosphate -> C'-(3-Indolyl)-glycerol 3-phosphate + CO2 + H2O  (cytosol)
   Genes: G-232 or G-2641 or G-2662 or EG11026

143. _RXN0_2381
   C'-(3-Indolyl)-glycerol 3-phosphate <-> Indole + Glyceraldehyde 3-phosphate  (cytosol)
   Genes: G-233 or G-2621 or G-7842 or G-7841 or EG11024

144. _F16ALDOLASE_RXN
   1,6-di-O-phosphono-beta-D-fructofuranose <-> Dihydroxyacetone phosphate + Glyceraldehyde 3-phosphate  (cytosol)
   Genes: G-402 or G-403 or G-198 or G-9173 or G-17679 or G-17678 or G-9937 or G-11159 or G-11161 or HS03200 or HS07647 or HS06234 or EG10282 or G7129

145. _SEDOBISALDOL_RXN
   Dihydroxyacetone phosphate + D-Erythrose 4-phosphate <-> Sedoheptulose 1,7-bisphosphate  (cytosol)
   Genes: G-402 or G-403 or EG10282

146. _SEDOHEPTULOSE_BISPHOSPHATASE_RXN
   H2O + Sedoheptulose 1,7-bisphosphate -> Sedoheptulose 7-phosphate + Phosphate  (cytosol)
   Genes: G-11888

147. _1TRANSKETO_RXN
   Sedoheptulose 7-phosphate + Glyceraldehyde 3-phosphate <-> D-Ribose 5-phosphate + D-Xylulose 5-phosphate  (cytosol)
   Genes: G-404 or G-165 or EG12100 or EG11427

148. _RIB5PISOM_RXN
   D-Ribose 5-phosphate <-> D-Ribulose 5-phosphate  (cytosol)
   Genes: G-395 or EG11827 or EG11443

149. _PHOSPHORIBULOKINASE_RXN
   D-Ribulose 5-phosphate + ATP <-> H+ + D-Ribulose 1,5-bisphosphate + ADP  (cytosol)
   Genes: G-396 or AT1G32060

150. _RIBULOSE_BISPHOSPHATE_CARBOXYLASE_RXN
   CO2 + D-Ribulose 1,5-bisphosphate + H2O -> 2 3-Phospho-D-glycerate + 2 H+  (cytosol)
   Genes: G-526 or G-527 or G-10107 or G-10114 or AT5G38430 or AT1G67090 or AT5G38410 or ATCG00490 or AT5G38420 Closed in the default model.

151. _PGLYCDEHYDROG_RXN
   3-Phospho-D-glycerate + NAD+ <-> H+ + 3-Phosphohydroxypyruvate + NADH  (cytosol)
   Genes: G-7941 or AT1G17745 or HS01776 or G-58360 or EG10944

152. _PSERTRANSAM_RXN
   L-Glutamate + 3-Phosphohydroxypyruvate <-> O-Phospho-L-serine + 2-Oxoglutarate  (cytosol)
   Genes: G-7964 or AT4G35630 or G-12236 or G-12235 or HS05946 or G-58361 or EG10946

153. _RFFTRANS_RXN
   DTDP-4-dehydro-6-deoxy-D-glucose + L-Glutamate <-> UIVJXHWSIFBBCY-FQLHZTMTSA-M + 2-Oxoglutarate  (cytosol)
   Genes: EG11456

154. _RXN_15007
   L-Glutamate + LysW-L-glutamate 5-semialdehyde <-> LysW-L-ornithine + 2-Oxoglutarate  (cytosol)
   Genes: G-17815

155. _GLUTDEHYD_RXN
   H+ + Ammonia + 2-Oxoglutarate + NADPH -> L-Glutamate + H2O + NADP+  (cytosol)
   Genes: G-135 or YOR375C or YAL062W or G-10249 or EG10404 or EG10403 or EG10372

156. _METHYLASPARTATE_MUTASE_RXN
   L-Glutamate <-> (2S,3S)-2-amino-3-methylbutanedioate  (cytosol)
   Genes: G-681 or G-682 or G-9243 or G-12546 or G-12547

157. _GLURS_RXN
   TRNA (Glu) + L-Glutamate + ATP -> L-Glutamyl-tRNA(Glu) + Diphosphate + AMP  (cytosol)
   Genes: G-10660 or G-10739 or EG10407

158. _GLUTRNAREDUCT_RXN
   L-Glutamyl-tRNA(Glu) + NADPH + H+ -> L-Glutamate 1-semialdehyde + NADP+ + TRNA (Glu)  (cytosol)
   Genes: AT1G09940 or AT1G58290 or EG10427

159. _GSAAMINOTRANS_RXN
   L-Glutamate 1-semialdehyde -> 5-Amino-4-oxopentanoate  (cytosol)
   Genes: AT5G63570 or G-10076 or EG10432

160. _PORPHOBILSYNTH_RXN
   2 5-Amino-4-oxopentanoate -> Porphobilinogen + H+ + 2 H2O  (cytosol)
   Genes: G-9030 or G-10084 or HS07501 or EG10428

161. _OHMETHYLBILANESYN_RXN
   4 Porphobilinogen + H2O -> 4 Ammonia + Hydroxymethylbilane  (cytosol)
   Genes: AT5G08280 or G-9032 or HS07607 or EG10429

162. _UROGENIIISYN_RXN
   Hydroxymethylbilane <-> Uroporphyrinogen III + H2O  (cytosol)
   Genes: AT2G26540 or HS07569 or EG10430

163. _UROGENDECARBOX_RXN
   4 H+ + Uroporphyrinogen III -> 4 CO2 + Coproporphyrinogen III  (cytosol)
   Genes: G-9033 or G-9152 or G-11371 or HS04993 or BSU10120 or EG11543

164. _RXN0_1461
   Coproporphyrinogen III + O2 + 2 H+ -> 2 CO2 + Protoporphyrinogen IX + 2 H2O  (cytosol)
   Genes: G-9034 or AT1G03475 or G-9144 or HS01369 or EG12189

165. _PROTOPORGENOXI_RXN
   3 O2 + Protoporphyrinogen IX -> 3 Hydrogen peroxide + Protoporphyrin  (cytosol)
   Genes: AT4G01690 or G-9139 or HS07011 or G-15222 or EG11485

166. _PROTOHEMEFERROCHELAT_RXN
   Protoporphyrin + Fe2+ -> Protoheme + 2 H+  (cytosol)
   Genes: G-9035 or G-14831 or HS00891 or G7266 or EG11735 or EG10431

167. _BM_Cofactors
   1.615e-07 Thiamine diphosphate [cytosol] + 1.615e-07 Riboflavin [cytosol] + 6.3e-11 Adenosylcobalamin [cytosol] + 2.2e-07 Ubiquinol [intramembrane] + 3.38667e-07 CoA [cytosol] + 2.2e-07 FMN [cytosol] + 2.21e-07 10-Formyltetrahydrofolate [cytosol] + 2.21e-07 FAD [cytosol] + 2.2e-07 Reduced glutathione [cytosol] + 2.23e-07 2-Octaprenylphenol [cytosol] + 2.23e-07 5,10-Methylenetetrahydrofolate [cytosol] + 2.23e-07 Pyridoxal 5'-phosphate [cytosol] + 2.21e-07 (S)-S-adenosyl-L-methionine [cytosol] + 2.23e-07 5,6,7,8-Tetrahydrofolate [cytosol] + 1e-07 Menaquinol [intramembrane] + 2.2e-07 Protoheme [cytosol] -> Cofactors [cytosol]

168. _HEMN_RXN
   Coproporphyrinogen III + 2 (S)-S-adenosyl-L-methionine -> 2 CO2 + 2 5'-Deoxyadenosine + 2 L-Methionine + Protoporphyrinogen IX  (cytosol)
   Genes: G-44425 or EG11836

169. _RXN_11319
   (S)-S-adenosyl-L-methionine + L-Tyrosine + NADPH <-> Dehydroglycine + P-Cresol + 5'-Deoxyadenosine + L-Methionine + NADP+ + H+  (cytosol)
   Genes: EG11590

170. _RXN0_6734
   (S)-S-adenosyl-L-methionine + 1-O-(methylphosphinato)-5-O-phosphonato-alpha-D-ribofuranose + A(H2) <-> 5-phosphonato-alpha-D-ribose cyclic-1,2-phosphate + Methane + 5'-Deoxyadenosine + L-Methionine + H+ + A  (cytosol)
   Genes: EG10719

171. _GLUCONATE_2_DEHYDROGENASE_RXN
   D-Gluconate + A -> 2-Dehydro-D-gluconate + A(H2)  (cytosol)
   Genes: G-15999 or G-15998 or G-15997 or G-15994 or G-15995 or G-15996

172. _DEHYDOGLUCONOKINASE_RXN
   2-Dehydro-D-gluconate + ATP -> H+ + 6-Phospho-2-dehydro-D-gluconate + ADP  (cytosol)

173. _11143_RXN
   6-Phospho-2-dehydro-D-gluconate + NADH + H+ -> 6-Phospho-D-gluconate + NAD+  (cytosol)

174. _6PGLUCONDEHYDROG_RXN
   6-Phospho-D-gluconate + NAD+ -> D-Ribulose 5-phosphate + CO2 + NADH  (cytosol)

175. _RIBULP3EPIM_RXN
   D-Xylulose 5-phosphate <-> D-Ribulose 5-phosphate  (cytosol)
   Genes: G-394 or G-164 or G-7583 or M004

176. _R10_RXN
   D-Ribulose 5-phosphate + Formaldehyde -> CPD-26  (cytosol)
   Genes: G-3184 or G-3185 or G-3201 or G-44608

177. _R12_RXN
   CPD-26 <-> Beta-D-Fructose 6-phosphate  (cytosol)
   Genes: G-3202 or G-3203 or G-44608

178. _PGLUCISOM_RXN
   D-Glucose 6-phosphate <-> Beta-D-Fructose 6-phosphate  (cytosol)
   Genes: G-1641 or AT4G24620 or G-9931 or G-9935 or HS02693 or G-196 or G-14846 or YBR196C or G-9170 or G-12037 or G-3205 or G185E-5101 or G-58750 or EG10702

179. _6PFRUCTPHOS_RXN
   ATP + Beta-D-Fructose 6-phosphate -> H+ + ADP + 1,6-di-O-phosphono-beta-D-fructofuranose  (cytosol)
   Genes: G-15965 or G-197 or G-9934 or HS06881 or HS07832 or HS00894 or G-17785 or YMR205C or YGR240C or EG10699 or EG10700

180. _F16BDEPHOS_RXN
   1,6-di-O-phosphono-beta-D-fructofuranose + H2O -> Beta-D-Fructose 6-phosphate + Phosphate  (cytosol)
   Genes: G-405 or G-11888 or AT1G43670 or AT3G54050-WS or HS09189 or HS05462 or EG10727 or EG11239 or EG11245 or EG11517 or EG10283

181. _2TRANSKETO_RXN
   Beta-D-Fructose 6-phosphate + Glyceraldehyde 3-phosphate <-> D-Erythrose 4-phosphate + D-Xylulose 5-phosphate  (cytosol)
   Genes: G-404 or G-165 or EG12100 or EG11427

182. _TRANSALDOL_RXN
   Sedoheptulose 7-phosphate + Glyceraldehyde 3-phosphate <-> Beta-D-Fructose 6-phosphate + D-Erythrose 4-phosphate  (cytosol)
   Genes: EG11556

183. _ERYTH4PDEHYDROG_RXN
   D-Erythrose 4-phosphate + NAD+ + H2O -> 4-Phospho-D-erythronate + NADH + 2 H+  (cytosol)
   Genes: EG10368